Glycine, serine and threonine metabolism in an organism or community that the file does not name
Subsystem of 2014_05_09_dde_model (marichards/methanococcus), a genome-scale metabolic model of an organism or community that the file does not name. It holds 18 reactions and 14 genes.
The model file names no subsystems; reactions are grouped by the subsystem or pathway that their identifiers have in BiGG, VMH, KEGG or MetaCyc, so a group may be only a fragment of its pathway.

- NADP + L-Homoserine <=> H + NADPH + L-Aspartate4-semialdehyde in the cytosol. L-Homoserine:NADP+ oxidoreductase (EC 1.1.1.3), encoded by mmp1702.
- NAD + L-Homoserine <=> H + NADH + L-Aspartate4-semialdehyde in the cytosol. L-Homoserine:NAD+ oxidoreductase (EC 1.1.1.3), encoded by mmp1702.
- NAD + 3-Phosphoglycerate <=> H + NADH + 3-Phosphonooxypyruvate in the cytosol. 3-Phospho-D-glycerate:NAD+ 2-oxidoreductase (EC 1.1.1.95), encoded by mmp01588 or mmp0870.
- 3-Phosphonooxypyruvate + L-Glutamate => 2-Oxoglutarate + phosphoserine in the cytosol. 3-Phosphoserine:2-oxoglutarate aminotransferase (EC 2.6.1.52), encoded by mmp0391.
- H2O + phosphoserine => H + Phosphate + L-Serine in the cytosol. L-O-Phosphoserine phosphohydrolase (EC 3.1.3.3), encoded by mmp0542 or mmp0541.
- L-Serine + Indoleglycerol_phosphate => H2O + Glyceraldehyde3-phosphate + L-Tryptophan in the cytosol. L-Serine hydro-lyase (adding indoleglycerol-phosphate) (EC 4.2.1.20), encoded by mmp1002 and mmp1003.
- L-Serine + Tetrahydrofolate => H2O + Glycine + 5-10-Methylenetetrahydrofolate in the cytosol. 5,10-Methylenetetrahydrofolate:glycine hydroxymethyltransferase (EC 2.1.2.1), no gene assigned.
- H2S + L-Serine => H2O + L-Cysteine in the cytosol. L-Serine hydro-lyase (adding homocysteine) (EC 4.2.1.22), no gene assigned.
- L-Homoserine + ATP <=> ADP + O-Phospho-L-homoserine in the cytosol. ATP:L-homoserine O-phosphotransferase (EC 2.7.1.39), encoded by mmp0295.
- H2O + O-Phospho-L-homoserine => H + L-Threonine + Phosphate in the cytosol. O-Phospho-L-homoserine phospho-lyase (adding water) (EC 4.2.3.1, 4.2.99.2), encoded by mmp0135.
- L-Threonine => NH3 + 2-Oxobutyrate in the cytosol. L-threonine ammonia-lyase (EC 4.3.1.19), no gene assigned.
- L-Threonine + NAD => H + NADH + L-2-Amino-acetoacetate in the cytosol. L-Threonine:NAD+ oxidoreductase (EC 1.1.1.103), no gene assigned.
- CoA + L-2-Amino-acetoacetate => Acetyl-CoA + Glycine in the cytosol. Succinyl-CoA:glycine C-succinyl-transferase(decarboxylating) (EC 2.3.1.29), encoded by mmp1574.
- L-Threonine => Glycine + Acetaldehyde in the cytosol. L-Threonine acetaldehyde-lyase (EC 4.1.2.5), no gene assigned.
- H + ATP + L-Aspartate <=> ADP + 4-Phospho-L-aspartate in the cytosol. ATP:L-aspartate 4-phosphotransferase (EC 2.7.2.4), encoded by mmp1017.
- NADPH + 4-Phospho-L-aspartate => NADP + Phosphate + L-Aspartate4-semialdehyde in the cytosol. L-Aspartate-4-semialdehyde:NADP+ oxidoreductase (phosphorylating) (EC 1.2.1.11), encoded by mmp1391.
- NAD + Dihydrolipolprotein <=> H + NADH + Lipoylprotein in the cytosol. dihydrolipoylprotein:NAD+ oxidoreductase (EC 1.8.1.4), encoded by mmp1332.
- NAD + 1-Aminopropan-2-ol => H + NADH + Aminoacetone in the cytosol. (R)-1-Aminopropan-2-ol:NAD+ oxidoreductase (EC 1.1.1.75), no gene assigned.